bin8.mdl (vicru93/Community-scale-metabolic-modelling-in-AD): Amino sugar and nucleotide sugar metabolism
Organism: an organism or community that the file does not name
10 reactions and 12 genes.
The model file names no subsystems; reactions are grouped by the subsystem or pathway that their identifiers have in BiGG, VMH, KEGG or MetaCyc, so a group may be only a fragment of its pathway.

1. N-Acetyl-D-glucosamine-6-phosphate amidohydrolase (rxn01484_c0), EC 3.5.1.25
   H2O + N-Acetyl-D-glucosamine 6-phosphate <=> Acetate + D-Glucosamine phosphate  (cytosol)
   Genes: bin8_IDBA_re-assembly_contigs.fa_assembly.RAST.CDS.95 and bin8_IDBA_re-assembly_contigs.fa_assembly.RAST.CDS.95_mRNA

2. D-glucosamine-6-phosphate aminohydrolase (ketol isomerizing) (rxn00552_c0), EC 3.5.99.6
   H2O + D-Glucosamine phosphate => NH3 + D-fructose-6-phosphate  (cytosol)
   Genes: bin8_IDBA_re-assembly_contigs.fa_assembly.RAST.CDS.546_mRNA and bin8_IDBA_re-assembly_contigs.fa_assembly.RAST.CDS.546

3. D-Glucosamine 1-phosphate 1,6-phosphomutase (rxn01485_c0), EC 5.4.2.10
   D-Glucosamine1-phosphate <=> D-Glucosamine phosphate  (cytosol)
   Genes: bin8_IDBA_re-assembly_contigs.fa_assembly.RAST.CDS.333 and bin8_IDBA_re-assembly_contigs.fa_assembly.RAST.CDS.333_mRNA

4. chitobiose N-acetylglucosaminohydrolase (rxn00016_c0), EC 3.2.1.52
   H2O + Chitobiose => 2 N-Acetyl-D-glucosamine  (cytosol)
   Genes: bin8_IDBA_re-assembly_contigs.fa_assembly.RAST.CDS.1185_mRNA and bin8_IDBA_re-assembly_contigs.fa_assembly.RAST.CDS.1185

5. Acetyl-CoA:D-glucosamine-1-phosphate N-acetyltransferase (rxn03638_c0), EC 2.3.1.157
   Acetyl-CoA + D-Glucosamine1-phosphate => CoA + H+ + N-Acetyl-D-glucosamine1-phosphate  (cytosol)
   Genes: bin8_IDBA_re-assembly_contigs.fa_assembly.RAST.CDS.332_mRNA and bin8_IDBA_re-assembly_contigs.fa_assembly.RAST.CDS.332

6. UTP:N-acetyl-alpha-D-glucosamine-1-phosphate uridylyltransferase (rxn00293_c0), EC 2.7.7.23
   UTP + N-Acetyl-D-glucosamine1-phosphate => PPi + UDP-N-acetylglucosamine  (cytosol)
   Genes: bin8_IDBA_re-assembly_contigs.fa_assembly.RAST.CDS.332_mRNA and bin8_IDBA_re-assembly_contigs.fa_assembly.RAST.CDS.332

7. Phosphoenolpyruvate:UDP-N-acetyl-D-glucosamine 1-carboxyvinyl-transferase (rxn00461_c0), EC 2.5.1.7
   UDP-N-acetylglucosamine + Phosphoenolpyruvate => Phosphate + UDP-N-acetylglucosamine enolpyruvate  (cytosol)
   Genes: bin8_IDBA_re-assembly_contigs.fa_assembly.RAST.CDS.627_mRNA and bin8_IDBA_re-assembly_contigs.fa_assembly.RAST.CDS.627

8. UDP-N-acetylmuramate:NADP+ oxidoreductase (rxn02285_c0), EC 1.3.1.98, 1.1.1.158
   NADPH + H+ + UDP-N-acetylglucosamine enolpyruvate => NADP + UDP-MurNAc  (cytosol)

9. UDP-N-acetyl-D-glucosamine 4-epimerase (rxn00295_c0), EC 5.1.3.2, 5.1.3.7
   UDP-N-acetylglucosamine => UDP-N-acetyl-D-galactosamine  (cytosol)

10. UDP-N-acetyl-D-glucosamine 2-epimerase (rxn00297_c0), EC 5.1.3.14
   UDP-N-acetylglucosamine => UDP-N-acetyl-D-mannosamine  (cytosol)

Genes: bin8_IDBA_re-assembly_contigs.fa_assembly.RAST.CDS.95, bin8_IDBA_re-assembly_contigs.fa_assembly.RAST.CDS.95_mRNA, bin8_IDBA_re-assembly_contigs.fa_assembly.RAST.CDS.546_mRNA, bin8_IDBA_re-assembly_contigs.fa_assembly.RAST.CDS.546, bin8_IDBA_re-assembly_contigs.fa_assembly.RAST.CDS.627_mRNA, bin8_IDBA_re-assembly_contigs.fa_assembly.RAST.CDS.627, bin8_IDBA_re-assembly_contigs.fa_assembly.RAST.CDS.1185_mRNA, bin8_IDBA_re-assembly_contigs.fa_assembly.RAST.CDS.1185, bin8_IDBA_re-assembly_contigs.fa_assembly.RAST.CDS.332_mRNA, bin8_IDBA_re-assembly_contigs.fa_assembly.RAST.CDS.332, bin8_IDBA_re-assembly_contigs.fa_assembly.RAST.CDS.333, bin8_IDBA_re-assembly_contigs.fa_assembly.RAST.CDS.333_mRNA